Folate Metabolism in Pseudomonas putida KT2440
Subsystem of lb-wt_exponential_phaseContext_Model (extrevaro/e-merlin), a genome-scale metabolic model of Pseudomonas putida KT2440. It holds 11 reactions and 21 genes.
The model file names no subsystems; reactions are grouped by the subsystem or pathway that their identifiers have in BiGG, VMH, KEGG or MetaCyc, so a group may be only a fragment of its pathway.

1. Glycolaldehyde dehydrogenase (GCALDD), EC 1.2.1.21
   Glycolaldehyde + H2O + NAD+ -> 2 H+ + Glycolate C2H3O3 + NADH  (cytosol)
   Genes: PP_0545 or PP_2680

2. 2-amino-4-hydroxy-6-hydroxymethyldihydropteridine diphosphokinase (HPPK)
   2 Amino 4 hydroxy 6 hydroxymethyl 7 8 dihydropteridine C7H9N5O2 + ATP C10H12N5O13P3 -> 2 Amino 4 hydroxy 6 hydroxymethyl 7 8 dihydropteridine diphosphate C7H8N5O8P2 + AMP C10H12N5O7P + H+  (cytosol)
   Genes: PP_0393 or PP_4698

3. Dihydropteroate synthase (FOLD3), EC 2.5.1.15
   2 Amino 4 hydroxy 6 hydroxymethyl 7 8 dihydropteridine diphosphate C7H8N5O8P2 + 4-Aminobenzoate -> Dihydropteroate + Diphosphate  (cytosol)
   Genes: PP_4717

4. 5 formethyltetrahydrofolate cyclo ligase (FTHFCL), EC 6.3.3.2
   5-Formyltetrahydrofolate + ATP C10H12N5O13P3 -> ADP C10H12N5O10P2 + 5,10-Methenyltetrahydrofolate + Phosphate  (cytosol)
   Genes: PP_5203

5. Methenyltetrahydrofolate cyclohydrolase (MTHFC), EC 1.5.1.15, 3.5.4.9
   H2O + 5,10-Methenyltetrahydrofolate <-> 10-Formyltetrahydrofolate + H+  (cytosol)
   Genes: PP_1945 or PP_2265

6. Formyltetrahydrofolate deformylase (FTHFD), EC 3.5.1.10
   10-Formyltetrahydrofolate + H2O -> Formate + H+ + 5,6,7,8-Tetrahydrofolate  (cytosol)
   Genes: PP_0327 or PP_1367 or PP_1943

7. Glycine Cleavage System (GLYCL), EC 1.4.4.2, 1.8.1.4, 2.1.2.10
   Glycine + NAD+ + 5,6,7,8-Tetrahydrofolate -> CO2 + 5,10-Methylenetetrahydrofolate + NADH + Ammonium  (cytosol)
   Genes: (PP_0986 and PP_0988 and PP_0989 and PP_4187) or (PP_4187 and PP_5192 and PP_5193 and PP_5194)

8. Methylenetetrahydrofolate dehydrogenase (NADP) (MTHFD), EC 1.5.1.5
   5,10-Methylenetetrahydrofolate + NADP+ <-> 5,10-Methenyltetrahydrofolate + NADPH  (cytosol)
   Genes: PP_1945 or PP_2265

9. Tetrahydrofolate aminomethyltransferase (THFAT), EC 2.1.2.10
   H2O + 5,10-Methenyltetrahydrofolate -> 5-Formyltetrahydrofolate + H+  (cytosol)
   Genes: PP_0322 or PP_0671

10. Aminomethyltransferase (FOMETRi), EC 2.1.2.10
   5-Formyltetrahydrofolate + H+ -> H2O + 5,10-Methenyltetrahydrofolate  (cytosol)
   Genes: PP_0986 or PP_5194

11. 5,10-methylenetetrahydrofolate reductase (NADH) (MTHFR2), EC 1.5.1.20
   2 H+ + 5,10-Methylenetetrahydrofolate + NADH -> 5-Methyltetrahydrofolate + NAD+  (cytosol)
   Genes: PP_4977